1095685.4 (emmamglass/PATHGENN): beta-Alanine metabolism
Organism: Neisseria meningitidis M7124
4 reactions and 4 genes.
The model file names no subsystems; reactions are grouped by the subsystem or pathway that their identifiers have in BiGG, VMH, KEGG or MetaCyc, so a group may be only a fragment of its pathway.
Gene identifiers with a prefix, such as dex:HWD60_13890, appear to be sequence matches in KEGG and can belong to other species.

reaction | equation | compartment | EC | gene rule | PMID
rxn32064_c: 3-Hydroxypropionyl-CoA hydro-lyase | 3-Hydroxypropanoyl-CoA <-> Acrylyl-CoA + H2O | cytosol | 4.2.1.116, 4.2.1.17 | dex:HWD60_13890 | -
rxn32155_c: Propanoyl-Coa:(Acceptor) 2,3-Oxidoreductase | Acrylyl-CoA + FADH2 -> FAD + Propionyl-CoA | cytosol | 1.3.99.3 | sphz:E3D81_05400 | -
rxn00346_c: L-Aspartate 1-Carboxy-Lyase (Beta-Alanine-Forming) | L-Aspartate + H+ -> beta-Alanine + CO2 | cytosol | 4.1.1.11, 4.1.1.15 | nmd:NMBG2136_1189 | -
rxn35352_c: Pantoate:Beta-Alanine Ligase (Amp-Forming) | Pantoate + ATP + beta-Alanine -> PPi + AMP + 2 H+ + PAN | cytosol | 6.3.2.1 | nmd:NMBG2136_0806 | -

Genes: dex:HWD60_13890, nmd:NMBG2136_1189, sphz:E3D81_05400, nmd:NMBG2136_0806